modelSCE_Humantransferin (edkerk/pcSecYeastSpecies): Reactions with no subsystem (part 114 of 128)
Organism: Saccharomyces cerevisiae S288C
21260 reactions and 874 genes.

- 2574 H2O + 1287 ATP + 1287 GTP + 60 Ala-tRNA(Ala) + 26 Arg-tRNA(Arg) + 32 Asn-tRNA(Asn) + 49 Asp-tRNA(Asp) + 3 Cys-tRNA(Cys) + 23 Gln-tRNA(Gln) + 51 Glu-tRNA(Glu) + 50 Gly-tRNA(Gly) + 5 His-tRNA(His) + 40 Ile-tRNA(Ile) + 48 Leu-tRNA(Leu) + 53 Lys-tRNA(Lys) + 9 Met-tRNA(Met) + 28 Phe-tRNA(Phe) + 28 Pro-tRNA(Pro) + 41 Ser-tRNA(Ser) + 45 Thr-tRNA(Thr) + Trp-tRNA(Trp) + 10 Tyr-tRNA(Tyr) + 41 Val-tRNA(Val) -> 2574 H+ + 2574 phosphate + 1287 ADP + 1287 GDP + 60 tRNA(Ala) + 26 tRNA(Arg) + 32 tRNA(Asn) + 49 tRNA(Asp) + 3 tRNA(Cys) + 23 tRNA(Gln) + 51 tRNA(Glu) + 50 tRNA(Gly) + 5 tRNA(His) + 40 tRNA(Ile) + 48 tRNA(Leu) + 53 tRNA(Lys) + 9 tRNA(Met) + 28 tRNA(Phe) + 28 tRNA(Pro) + 41 tRNA(Ser) + 45 tRNA(Thr) + tRNA(Trp) + 10 tRNA(Tyr) + 41 tRNA(Val) + YAL005C_peptide in the cytoplasm. r_YAL005C_peptide_translation, no gene assigned.
- 866 H2O + 433 ATP + 433 GTP + 16 Ala-tRNA(Ala) + 6 Arg-tRNA(Arg) + 14 Asn-tRNA(Asn) + 12 Asp-tRNA(Asp) + 2 Cys-tRNA(Cys) + 5 Gln-tRNA(Gln) + 13 Glu-tRNA(Glu) + 8 Gly-tRNA(Gly) + His-tRNA(His) + 22 Ile-tRNA(Ile) + 22 Leu-tRNA(Leu) + 14 Lys-tRNA(Lys) + 4 Met-tRNA(Met) + 11 Phe-tRNA(Phe) + 4 Pro-tRNA(Pro) + 19 Ser-tRNA(Ser) + 16 Thr-tRNA(Thr) + 2 Trp-tRNA(Trp) + 9 Tyr-tRNA(Tyr) + 16 Val-tRNA(Val) -> 866 H+ + 866 phosphate + 433 ADP + 433 GDP + 16 tRNA(Ala) + 6 tRNA(Arg) + 14 tRNA(Asn) + 12 tRNA(Asp) + 2 tRNA(Cys) + 5 tRNA(Gln) + 13 tRNA(Glu) + 8 tRNA(Gly) + tRNA(His) + 22 tRNA(Ile) + 22 tRNA(Leu) + 14 tRNA(Lys) + 4 tRNA(Met) + 11 tRNA(Phe) + 4 tRNA(Pro) + 19 tRNA(Ser) + 16 tRNA(Thr) + 2 tRNA(Trp) + 9 tRNA(Tyr) + 16 tRNA(Val) + YAL007C_peptide in the cytoplasm. r_YAL007C_peptide_translation, no gene assigned.
- 882 H2O + 441 ATP + 441 GTP + 19 Ala-tRNA(Ala) + 8 Arg-tRNA(Arg) + 5 Asn-tRNA(Asn) + 15 Asp-tRNA(Asp) + 5 Cys-tRNA(Cys) + 14 Gln-tRNA(Gln) + 12 Glu-tRNA(Glu) + 14 Gly-tRNA(Gly) + 6 His-tRNA(His) + 15 Ile-tRNA(Ile) + 22 Leu-tRNA(Leu) + 19 Lys-tRNA(Lys) + 5 Met-tRNA(Met) + 11 Phe-tRNA(Phe) + 2 Pro-tRNA(Pro) + 12 Ser-tRNA(Ser) + 11 Thr-tRNA(Thr) + 4 Trp-tRNA(Trp) + 6 Tyr-tRNA(Tyr) + 15 Val-tRNA(Val) -> 882 H+ + 882 phosphate + 441 ADP + 441 GDP + 19 tRNA(Ala) + 8 tRNA(Arg) + 5 tRNA(Asn) + 15 tRNA(Asp) + 5 tRNA(Cys) + 14 tRNA(Gln) + 12 tRNA(Glu) + 14 tRNA(Gly) + 6 tRNA(His) + 15 tRNA(Ile) + 22 tRNA(Leu) + 19 tRNA(Lys) + 5 tRNA(Met) + 11 tRNA(Phe) + 2 tRNA(Pro) + 12 tRNA(Ser) + 11 tRNA(Thr) + 4 tRNA(Trp) + 6 tRNA(Tyr) + 15 tRNA(Val) + YAR002C_A_peptide in the cytoplasm. r_YAR002C_A_peptide_translation, no gene assigned.
- 882 H2O + 441 ATP + 441 GTP + 11 Ala-tRNA(Ala) + 8 Arg-tRNA(Arg) + 6 Asn-tRNA(Asn) + 6 Asp-tRNA(Asp) + 5 Gln-tRNA(Gln) + 5 Glu-tRNA(Glu) + 10 Gly-tRNA(Gly) + 8 His-tRNA(His) + 21 Ile-tRNA(Ile) + 33 Leu-tRNA(Leu) + 15 Lys-tRNA(Lys) + 8 Met-tRNA(Met) + 18 Phe-tRNA(Phe) + 4 Pro-tRNA(Pro) + 15 Ser-tRNA(Ser) + 17 Thr-tRNA(Thr) + 5 Trp-tRNA(Trp) + 15 Tyr-tRNA(Tyr) + 10 Val-tRNA(Val) -> 882 H+ + 882 phosphate + 441 ADP + 441 GDP + 11 tRNA(Ala) + 8 tRNA(Arg) + 6 tRNA(Asn) + 6 tRNA(Asp) + 5 tRNA(Gln) + 5 tRNA(Glu) + 10 tRNA(Gly) + 8 tRNA(His) + 21 tRNA(Ile) + 33 tRNA(Leu) + 15 tRNA(Lys) + 8 tRNA(Met) + 18 tRNA(Phe) + 4 tRNA(Pro) + 15 tRNA(Ser) + 17 tRNA(Thr) + 5 tRNA(Trp) + 15 tRNA(Tyr) + 10 tRNA(Val) + YBL040C_peptide in the cytoplasm. r_YBL040C_peptide_translation, no gene assigned.
- 1174 H2O + 587 ATP + 587 GTP + 30 Ala-tRNA(Ala) + 10 Arg-tRNA(Arg) + 15 Asn-tRNA(Asn) + 24 Asp-tRNA(Asp) + 7 Cys-tRNA(Cys) + 15 Gln-tRNA(Gln) + 24 Glu-tRNA(Glu) + 17 Gly-tRNA(Gly) + 3 His-tRNA(His) + 14 Ile-tRNA(Ile) + 30 Leu-tRNA(Leu) + 27 Lys-tRNA(Lys) + 5 Met-tRNA(Met) + 15 Phe-tRNA(Phe) + 3 Pro-tRNA(Pro) + 25 Ser-tRNA(Ser) + 6 Thr-tRNA(Thr) + 3 Trp-tRNA(Trp) + 11 Tyr-tRNA(Tyr) + 9 Val-tRNA(Val) -> 1174 H+ + 1174 phosphate + 587 ADP + 587 GDP + 30 tRNA(Ala) + 10 tRNA(Arg) + 15 tRNA(Asn) + 24 tRNA(Asp) + 7 tRNA(Cys) + 15 tRNA(Gln) + 24 tRNA(Glu) + 17 tRNA(Gly) + 3 tRNA(His) + 14 tRNA(Ile) + 30 tRNA(Leu) + 27 tRNA(Lys) + 5 tRNA(Met) + 15 tRNA(Phe) + 3 tRNA(Pro) + 25 tRNA(Ser) + 6 tRNA(Thr) + 3 tRNA(Trp) + 11 tRNA(Tyr) + 9 tRNA(Val) + YBL050W_peptide in the cytoplasm. r_YBL050W_peptide_translation, no gene assigned.
- 2394 H2O + 1197 ATP + 1197 GTP + 34 Ala-tRNA(Ala) + 17 Arg-tRNA(Arg) + 35 Asn-tRNA(Asn) + 48 Asp-tRNA(Asp) + 7 Cys-tRNA(Cys) + 9 Gln-tRNA(Gln) + 34 Glu-tRNA(Glu) + 35 Gly-tRNA(Gly) + 11 His-tRNA(His) + 29 Ile-tRNA(Ile) + 60 Leu-tRNA(Leu) + 57 Lys-tRNA(Lys) + 11 Met-tRNA(Met) + 34 Phe-tRNA(Phe) + 25 Pro-tRNA(Pro) + 43 Ser-tRNA(Ser) + 36 Thr-tRNA(Thr) + 4 Trp-tRNA(Trp) + 36 Tyr-tRNA(Tyr) + 33 Val-tRNA(Val) -> 2394 H+ + 2394 phosphate + 1197 ADP + 1197 GDP + 34 tRNA(Ala) + 17 tRNA(Arg) + 35 tRNA(Asn) + 48 tRNA(Asp) + 7 tRNA(Cys) + 9 tRNA(Gln) + 34 tRNA(Glu) + 35 tRNA(Gly) + 11 tRNA(His) + 29 tRNA(Ile) + 60 tRNA(Leu) + 57 tRNA(Lys) + 11 tRNA(Met) + 34 tRNA(Phe) + 25 tRNA(Pro) + 43 tRNA(Ser) + 36 tRNA(Thr) + 4 tRNA(Trp) + 36 tRNA(Tyr) + 33 tRNA(Val) + YBR015C_peptide in the cytoplasm. r_YBR015C_peptide_translation, no gene assigned.
- 3018 H2O + 1509 ATP + 1509 GTP + 34 Ala-tRNA(Ala) + 43 Arg-tRNA(Arg) + 66 Asn-tRNA(Asn) + 53 Asp-tRNA(Asp) + 6 Cys-tRNA(Cys) + 37 Gln-tRNA(Gln) + 46 Glu-tRNA(Glu) + 22 Gly-tRNA(Gly) + 11 His-tRNA(His) + 45 Ile-tRNA(Ile) + 83 Leu-tRNA(Leu) + 58 Lys-tRNA(Lys) + 21 Met-tRNA(Met) + 27 Phe-tRNA(Phe) + 31 Pro-tRNA(Pro) + 81 Ser-tRNA(Ser) + 38 Thr-tRNA(Thr) + 4 Trp-tRNA(Trp) + 12 Tyr-tRNA(Tyr) + 36 Val-tRNA(Val) -> 3018 H+ + 3018 phosphate + 1509 ADP + 1509 GDP + 34 tRNA(Ala) + 43 tRNA(Arg) + 66 tRNA(Asn) + 53 tRNA(Asp) + 6 tRNA(Cys) + 37 tRNA(Gln) + 46 tRNA(Glu) + 22 tRNA(Gly) + 11 tRNA(His) + 45 tRNA(Ile) + 83 tRNA(Leu) + 58 tRNA(Lys) + 21 tRNA(Met) + 27 tRNA(Phe) + 31 tRNA(Pro) + 81 tRNA(Ser) + 38 tRNA(Thr) + 4 tRNA(Trp) + 12 tRNA(Tyr) + 36 tRNA(Val) + YBR102C_peptide in the cytoplasm. r_YBR102C_peptide_translation, no gene assigned.
- 2326 H2O + 1163 ATP + 1163 GTP + 25 Ala-tRNA(Ala) + 22 Arg-tRNA(Arg) + 30 Asn-tRNA(Asn) + 34 Asp-tRNA(Asp) + 10 Cys-tRNA(Cys) + 27 Gln-tRNA(Gln) + 47 Glu-tRNA(Glu) + 39 Gly-tRNA(Gly) + 18 His-tRNA(His) + 36 Ile-tRNA(Ile) + 48 Leu-tRNA(Leu) + 40 Lys-tRNA(Lys) + 17 Met-tRNA(Met) + 25 Phe-tRNA(Phe) + 24 Pro-tRNA(Pro) + 52 Ser-tRNA(Ser) + 25 Thr-tRNA(Thr) + 7 Trp-tRNA(Trp) + 22 Tyr-tRNA(Tyr) + 33 Val-tRNA(Val) -> 2326 H+ + 2326 phosphate + 1163 ADP + 1163 GDP + 25 tRNA(Ala) + 22 tRNA(Arg) + 30 tRNA(Asn) + 34 tRNA(Asp) + 10 tRNA(Cys) + 27 tRNA(Gln) + 47 tRNA(Glu) + 39 tRNA(Gly) + 18 tRNA(His) + 36 tRNA(Ile) + 48 tRNA(Leu) + 40 tRNA(Lys) + 17 tRNA(Met) + 25 tRNA(Phe) + 24 tRNA(Pro) + 52 tRNA(Ser) + 25 tRNA(Thr) + 7 tRNA(Trp) + 22 tRNA(Tyr) + 33 tRNA(Val) + YBR170C_peptide in the cytoplasm. r_YBR170C_peptide_translation, no gene assigned.
- 830 H2O + 415 ATP + 415 GTP + 9 Ala-tRNA(Ala) + 10 Arg-tRNA(Arg) + 12 Asn-tRNA(Asn) + 6 Asp-tRNA(Asp) + 3 Cys-tRNA(Cys) + 9 Gln-tRNA(Gln) + 25 Glu-tRNA(Glu) + 6 Gly-tRNA(Gly) + 2 His-tRNA(His) + 15 Ile-tRNA(Ile) + 21 Leu-tRNA(Leu) + 21 Lys-tRNA(Lys) + 5 Met-tRNA(Met) + 12 Phe-tRNA(Phe) + 5 Pro-tRNA(Pro) + 15 Ser-tRNA(Ser) + 7 Thr-tRNA(Thr) + 3 Trp-tRNA(Trp) + 7 Tyr-tRNA(Tyr) + 14 Val-tRNA(Val) -> 830 H+ + 830 phosphate + 415 ADP + 415 GDP + 9 tRNA(Ala) + 10 tRNA(Arg) + 12 tRNA(Asn) + 6 tRNA(Asp) + 3 tRNA(Cys) + 9 tRNA(Gln) + 25 tRNA(Glu) + 6 tRNA(Gly) + 2 tRNA(His) + 15 tRNA(Ile) + 21 tRNA(Leu) + 21 tRNA(Lys) + 5 tRNA(Met) + 12 tRNA(Phe) + 5 tRNA(Pro) + 15 tRNA(Ser) + 7 tRNA(Thr) + 3 tRNA(Trp) + 7 tRNA(Tyr) + 14 tRNA(Val) + YBR171W_peptide in the cytoplasm. r_YBR171W_peptide_translation, no gene assigned.
- 850 H2O + 425 ATP + 425 GTP + 8 Ala-tRNA(Ala) + 8 Arg-tRNA(Arg) + 13 Asn-tRNA(Asn) + 10 Asp-tRNA(Asp) + 3 Cys-tRNA(Cys) + 3 Gln-tRNA(Gln) + 6 Glu-tRNA(Glu) + 13 Gly-tRNA(Gly) + 3 His-tRNA(His) + 21 Ile-tRNA(Ile) + 26 Leu-tRNA(Leu) + 10 Lys-tRNA(Lys) + 10 Met-tRNA(Met) + 13 Phe-tRNA(Phe) + 8 Pro-tRNA(Pro) + 14 Ser-tRNA(Ser) + 7 Thr-tRNA(Thr) + 5 Trp-tRNA(Trp) + 14 Tyr-tRNA(Tyr) + 17 Val-tRNA(Val) -> 850 H+ + 850 phosphate + 425 ADP + 425 GDP + 8 tRNA(Ala) + 8 tRNA(Arg) + 13 tRNA(Asn) + 10 tRNA(Asp) + 3 tRNA(Cys) + 3 tRNA(Gln) + 6 tRNA(Glu) + 13 tRNA(Gly) + 3 tRNA(His) + 21 tRNA(Ile) + 26 tRNA(Leu) + 10 tRNA(Lys) + 10 tRNA(Met) + 13 tRNA(Phe) + 8 tRNA(Pro) + 14 tRNA(Ser) + 7 tRNA(Thr) + 5 tRNA(Trp) + 14 tRNA(Tyr) + 17 tRNA(Val) + YBR201W_peptide in the cytoplasm. r_YBR201W_peptide_translation, no gene assigned.
- 706 H2O + 353 ATP + 353 GTP + 9 Ala-tRNA(Ala) + 7 Arg-tRNA(Arg) + 17 Asn-tRNA(Asn) + 10 Asp-tRNA(Asp) + Cys-tRNA(Cys) + 7 Gln-tRNA(Gln) + 7 Glu-tRNA(Glu) + 14 Gly-tRNA(Gly) + 5 His-tRNA(His) + 12 Ile-tRNA(Ile) + 13 Leu-tRNA(Leu) + 9 Lys-tRNA(Lys) + 6 Met-tRNA(Met) + 10 Phe-tRNA(Phe) + 9 Pro-tRNA(Pro) + 13 Ser-tRNA(Ser) + 7 Thr-tRNA(Thr) + Trp-tRNA(Trp) + 9 Tyr-tRNA(Tyr) + 10 Val-tRNA(Val) -> 706 H+ + 706 phosphate + 353 ADP + 353 GDP + 9 tRNA(Ala) + 7 tRNA(Arg) + 17 tRNA(Asn) + 10 tRNA(Asp) + tRNA(Cys) + 7 tRNA(Gln) + 7 tRNA(Glu) + 14 tRNA(Gly) + 5 tRNA(His) + 12 tRNA(Ile) + 13 tRNA(Leu) + 9 tRNA(Lys) + 6 tRNA(Met) + 10 tRNA(Phe) + 9 tRNA(Pro) + 13 tRNA(Ser) + 7 tRNA(Thr) + tRNA(Trp) + 9 tRNA(Tyr) + 10 tRNA(Val) + YBR254C_peptide in the cytoplasm. r_YBR254C_peptide_translation, no gene assigned.
- 1966 H2O + 983 ATP + 983 GTP + 36 Ala-tRNA(Ala) + 13 Arg-tRNA(Arg) + 20 Asn-tRNA(Asn) + 15 Asp-tRNA(Asp) + 4 Cys-tRNA(Cys) + 22 Gln-tRNA(Gln) + 18 Glu-tRNA(Glu) + 42 Gly-tRNA(Gly) + 4 His-tRNA(His) + 56 Ile-tRNA(Ile) + 60 Leu-tRNA(Leu) + 22 Lys-tRNA(Lys) + 6 Met-tRNA(Met) + 35 Phe-tRNA(Phe) + 22 Pro-tRNA(Pro) + 27 Ser-tRNA(Ser) + 31 Thr-tRNA(Thr) + 2 Trp-tRNA(Trp) + 14 Tyr-tRNA(Tyr) + 42 Val-tRNA(Val) -> 1966 H+ + 1966 phosphate + 983 ADP + 983 GDP + 36 tRNA(Ala) + 13 tRNA(Arg) + 20 tRNA(Asn) + 15 tRNA(Asp) + 4 tRNA(Cys) + 22 tRNA(Gln) + 18 tRNA(Glu) + 42 tRNA(Gly) + 4 tRNA(His) + 56 tRNA(Ile) + 60 tRNA(Leu) + 22 tRNA(Lys) + 6 tRNA(Met) + 35 tRNA(Phe) + 22 tRNA(Pro) + 27 tRNA(Ser) + 31 tRNA(Thr) + 2 tRNA(Trp) + 14 tRNA(Tyr) + 42 tRNA(Val) + YBR283C_peptide in the cytoplasm. r_YBR283C_peptide_translation, no gene assigned.
- 1938 H2O + 969 ATP + 969 GTP + 15 Ala-tRNA(Ala) + 17 Arg-tRNA(Arg) + 33 Asn-tRNA(Asn) + 30 Asp-tRNA(Asp) + 7 Cys-tRNA(Cys) + 25 Gln-tRNA(Gln) + 27 Glu-tRNA(Glu) + 27 Gly-tRNA(Gly) + 10 His-tRNA(His) + 36 Ile-tRNA(Ile) + 50 Leu-tRNA(Leu) + 35 Lys-tRNA(Lys) + 8 Met-tRNA(Met) + 22 Phe-tRNA(Phe) + 15 Pro-tRNA(Pro) + 45 Ser-tRNA(Ser) + 25 Thr-tRNA(Thr) + 4 Trp-tRNA(Trp) + 20 Tyr-tRNA(Tyr) + 33 Val-tRNA(Val) -> 1938 H+ + 1938 phosphate + 969 ADP + 969 GDP + 15 tRNA(Ala) + 17 tRNA(Arg) + 33 tRNA(Asn) + 30 tRNA(Asp) + 7 tRNA(Cys) + 25 tRNA(Gln) + 27 tRNA(Glu) + 27 tRNA(Gly) + 10 tRNA(His) + 36 tRNA(Ile) + 50 tRNA(Leu) + 35 tRNA(Lys) + 8 tRNA(Met) + 22 tRNA(Phe) + 15 tRNA(Pro) + 45 tRNA(Ser) + 25 tRNA(Thr) + 4 tRNA(Trp) + 20 tRNA(Tyr) + 33 tRNA(Val) + YBR288C_peptide in the cytoplasm. r_YBR288C_peptide_translation, no gene assigned.
- 758 H2O + 379 ATP + 379 GTP + 6 Ala-tRNA(Ala) + 9 Arg-tRNA(Arg) + 8 Asn-tRNA(Asn) + 8 Asp-tRNA(Asp) + 2 Cys-tRNA(Cys) + 6 Gln-tRNA(Gln) + 10 Glu-tRNA(Glu) + 9 Gly-tRNA(Gly) + 4 His-tRNA(His) + 14 Ile-tRNA(Ile) + 27 Leu-tRNA(Leu) + 11 Lys-tRNA(Lys) + 11 Met-tRNA(Met) + 15 Phe-tRNA(Phe) + 8 Pro-tRNA(Pro) + 13 Ser-tRNA(Ser) + 8 Thr-tRNA(Thr) + 4 Trp-tRNA(Trp) + 10 Tyr-tRNA(Tyr) + 6 Val-tRNA(Val) -> 758 H+ + 758 phosphate + 379 ADP + 379 GDP + 6 tRNA(Ala) + 9 tRNA(Arg) + 8 tRNA(Asn) + 8 tRNA(Asp) + 2 tRNA(Cys) + 6 tRNA(Gln) + 10 tRNA(Glu) + 9 tRNA(Gly) + 4 tRNA(His) + 14 tRNA(Ile) + 27 tRNA(Leu) + 11 tRNA(Lys) + 11 tRNA(Met) + 15 tRNA(Phe) + 8 tRNA(Pro) + 13 tRNA(Ser) + 8 tRNA(Thr) + 4 tRNA(Trp) + 10 tRNA(Tyr) + 6 tRNA(Val) + YCL001W_peptide in the cytoplasm. r_YCL001W_peptide_translation, no gene assigned.
- 3818 H2O + 1909 ATP + 1909 GTP + 63 Ala-tRNA(Ala) + 31 Arg-tRNA(Arg) + 34 Asn-tRNA(Asn) + 41 Asp-tRNA(Asp) + 9 Cys-tRNA(Cys) + 25 Gln-tRNA(Gln) + 41 Glu-tRNA(Glu) + 66 Gly-tRNA(Gly) + 25 His-tRNA(His) + 73 Ile-tRNA(Ile) + 107 Leu-tRNA(Leu) + 34 Lys-tRNA(Lys) + 25 Met-tRNA(Met) + 65 Phe-tRNA(Phe) + 41 Pro-tRNA(Pro) + 70 Ser-tRNA(Ser) + 63 Thr-tRNA(Thr) + 23 Trp-tRNA(Trp) + 54 Tyr-tRNA(Tyr) + 64 Val-tRNA(Val) -> 3818 H+ + 3818 phosphate + 1909 ADP + 1909 GDP + 63 tRNA(Ala) + 31 tRNA(Arg) + 34 tRNA(Asn) + 41 tRNA(Asp) + 9 tRNA(Cys) + 25 tRNA(Gln) + 41 tRNA(Glu) + 66 tRNA(Gly) + 25 tRNA(His) + 73 tRNA(Ile) + 107 tRNA(Leu) + 34 tRNA(Lys) + 25 tRNA(Met) + 65 tRNA(Phe) + 41 tRNA(Pro) + 70 tRNA(Ser) + 63 tRNA(Thr) + 23 tRNA(Trp) + 54 tRNA(Tyr) + 64 tRNA(Val) + YCR017C_peptide in the cytoplasm. r_YCR017C_peptide_translation, no gene assigned.
- 1434 H2O + 717 ATP + 717 GTP + 20 Ala-tRNA(Ala) + 18 Arg-tRNA(Arg) + 12 Asn-tRNA(Asn) + 18 Asp-tRNA(Asp) + 12 Cys-tRNA(Cys) + 13 Gln-tRNA(Gln) + 16 Glu-tRNA(Glu) + 12 Gly-tRNA(Gly) + 11 His-tRNA(His) + 31 Ile-tRNA(Ile) + 37 Leu-tRNA(Leu) + 13 Lys-tRNA(Lys) + 11 Met-tRNA(Met) + 33 Phe-tRNA(Phe) + 10 Pro-tRNA(Pro) + 20 Ser-tRNA(Ser) + 20 Thr-tRNA(Thr) + 11 Trp-tRNA(Trp) + 22 Tyr-tRNA(Tyr) + 18 Val-tRNA(Val) -> 1434 H+ + 1434 phosphate + 717 ADP + 717 GDP + 20 tRNA(Ala) + 18 tRNA(Arg) + 12 tRNA(Asn) + 18 tRNA(Asp) + 12 tRNA(Cys) + 13 tRNA(Gln) + 16 tRNA(Glu) + 12 tRNA(Gly) + 11 tRNA(His) + 31 tRNA(Ile) + 37 tRNA(Leu) + 13 tRNA(Lys) + 11 tRNA(Met) + 33 tRNA(Phe) + 10 tRNA(Pro) + 20 tRNA(Ser) + 20 tRNA(Thr) + 11 tRNA(Trp) + 22 tRNA(Tyr) + 18 tRNA(Val) + YCR044C_peptide in the cytoplasm. r_YCR044C_peptide_translation, no gene assigned.
- 4266 H2O + 2133 ATP + 2133 GTP + 68 Ala-tRNA(Ala) + 25 Arg-tRNA(Arg) + 65 Asn-tRNA(Asn) + 56 Asp-tRNA(Asp) + 2 Cys-tRNA(Cys) + 21 Gln-tRNA(Gln) + 71 Glu-tRNA(Glu) + 36 Gly-tRNA(Gly) + 17 His-tRNA(His) + 76 Ile-tRNA(Ile) + 77 Leu-tRNA(Leu) + 45 Lys-tRNA(Lys) + 17 Met-tRNA(Met) + 44 Phe-tRNA(Phe) + 49 Pro-tRNA(Pro) + 195 Ser-tRNA(Ser) + 102 Thr-tRNA(Thr) + 2 Trp-tRNA(Trp) + 19 Tyr-tRNA(Tyr) + 79 Val-tRNA(Val) -> 4266 H+ + 4266 phosphate + 2133 ADP + 2133 GDP + 68 tRNA(Ala) + 25 tRNA(Arg) + 65 tRNA(Asn) + 56 tRNA(Asp) + 2 tRNA(Cys) + 21 tRNA(Gln) + 71 tRNA(Glu) + 36 tRNA(Gly) + 17 tRNA(His) + 76 tRNA(Ile) + 77 tRNA(Leu) + 45 tRNA(Lys) + 17 tRNA(Met) + 44 tRNA(Phe) + 49 tRNA(Pro) + 195 tRNA(Ser) + 102 tRNA(Thr) + 2 tRNA(Trp) + 19 tRNA(Tyr) + 79 tRNA(Val) + YCR067C_peptide in the cytoplasm. r_YCR067C_peptide_translation, no gene assigned.
- 7166 H2O + 3583 ATP + 3583 GTP + 85 Ala-tRNA(Ala) + 60 Arg-tRNA(Arg) + 114 Asn-tRNA(Asn) + 112 Asp-tRNA(Asp) + 9 Cys-tRNA(Cys) + 89 Gln-tRNA(Gln) + 256 Glu-tRNA(Glu) + 36 Gly-tRNA(Gly) + 22 His-tRNA(His) + 116 Ile-tRNA(Ile) + 216 Leu-tRNA(Leu) + 204 Lys-tRNA(Lys) + 27 Met-tRNA(Met) + 50 Phe-tRNA(Phe) + 28 Pro-tRNA(Pro) + 158 Ser-tRNA(Ser) + 100 Thr-tRNA(Thr) + 7 Trp-tRNA(Trp) + 34 Tyr-tRNA(Tyr) + 68 Val-tRNA(Val) -> 7166 H+ + 7166 phosphate + 3583 ADP + 3583 GDP + 85 tRNA(Ala) + 60 tRNA(Arg) + 114 tRNA(Asn) + 112 tRNA(Asp) + 9 tRNA(Cys) + 89 tRNA(Gln) + 256 tRNA(Glu) + 36 tRNA(Gly) + 22 tRNA(His) + 116 tRNA(Ile) + 216 tRNA(Leu) + 204 tRNA(Lys) + 27 tRNA(Met) + 50 tRNA(Phe) + 28 tRNA(Pro) + 158 tRNA(Ser) + 100 tRNA(Thr) + 7 tRNA(Trp) + 34 tRNA(Tyr) + 68 tRNA(Val) + YDL058W_peptide in the cytoplasm. r_YDL058W_peptide_translation, no gene assigned.
- 590 H2O + 295 ATP + 295 GTP + 7 Ala-tRNA(Ala) + 5 Arg-tRNA(Arg) + 8 Asn-tRNA(Asn) + 7 Asp-tRNA(Asp) + 2 Cys-tRNA(Cys) + 4 Gln-tRNA(Gln) + 9 Glu-tRNA(Glu) + 8 Gly-tRNA(Gly) + 4 His-tRNA(His) + 6 Ile-tRNA(Ile) + 9 Leu-tRNA(Leu) + 23 Lys-tRNA(Lys) + 4 Met-tRNA(Met) + 6 Phe-tRNA(Phe) + 5 Pro-tRNA(Pro) + 17 Ser-tRNA(Ser) + 9 Thr-tRNA(Thr) + Trp-tRNA(Trp) + 4 Tyr-tRNA(Tyr) + 9 Val-tRNA(Val) -> 590 H+ + 590 phosphate + 295 ADP + 295 GDP + 7 tRNA(Ala) + 5 tRNA(Arg) + 8 tRNA(Asn) + 7 tRNA(Asp) + 2 tRNA(Cys) + 4 tRNA(Gln) + 9 tRNA(Glu) + 8 tRNA(Gly) + 4 tRNA(His) + 6 tRNA(Ile) + 9 tRNA(Leu) + 23 tRNA(Lys) + 4 tRNA(Met) + 6 tRNA(Phe) + 5 tRNA(Pro) + 17 tRNA(Ser) + 9 tRNA(Thr) + tRNA(Trp) + 4 tRNA(Tyr) + 9 tRNA(Val) + YDL092W_peptide in the cytoplasm. r_YDL092W_peptide_translation, no gene assigned.
- 1370 H2O + 685 ATP + 685 GTP + 20 Ala-tRNA(Ala) + 9 Arg-tRNA(Arg) + 33 Asn-tRNA(Asn) + 25 Asp-tRNA(Asp) + 22 Gln-tRNA(Gln) + 51 Glu-tRNA(Glu) + 15 Gly-tRNA(Gly) + His-tRNA(His) + 14 Ile-tRNA(Ile) + 19 Leu-tRNA(Leu) + 37 Lys-tRNA(Lys) + 8 Met-tRNA(Met) + 6 Phe-tRNA(Phe) + 8 Pro-tRNA(Pro) + 25 Ser-tRNA(Ser) + 30 Thr-tRNA(Thr) + 3 Trp-tRNA(Trp) + 16 Val-tRNA(Val) -> 1370 H+ + 1370 phosphate + 685 ADP + 685 GDP + 20 tRNA(Ala) + 9 tRNA(Arg) + 33 tRNA(Asn) + 25 tRNA(Asp) + 22 tRNA(Gln) + 51 tRNA(Glu) + 15 tRNA(Gly) + tRNA(His) + 14 tRNA(Ile) + 19 tRNA(Leu) + 37 tRNA(Lys) + 8 tRNA(Met) + 6 tRNA(Phe) + 8 tRNA(Pro) + 25 tRNA(Ser) + 30 tRNA(Thr) + 3 tRNA(Trp) + 16 tRNA(Val) + YDL099W_peptide in the cytoplasm. r_YDL099W_peptide_translation, no gene assigned.
- 3346 H2O + 1673 ATP + 1673 GTP + 81 Ala-tRNA(Ala) + 51 Arg-tRNA(Arg) + 42 Asn-tRNA(Asn) + 69 Asp-tRNA(Asp) + 4 Cys-tRNA(Cys) + 20 Gln-tRNA(Gln) + 73 Glu-tRNA(Glu) + 59 Gly-tRNA(Gly) + 11 His-tRNA(His) + 51 Ile-tRNA(Ile) + 69 Leu-tRNA(Leu) + 49 Lys-tRNA(Lys) + 24 Met-tRNA(Met) + 28 Phe-tRNA(Phe) + 41 Pro-tRNA(Pro) + 40 Ser-tRNA(Ser) + 39 Thr-tRNA(Thr) + 3 Trp-tRNA(Trp) + 18 Tyr-tRNA(Tyr) + 64 Val-tRNA(Val) -> 3346 H+ + 3346 phosphate + 1673 ADP + 1673 GDP + 81 tRNA(Ala) + 51 tRNA(Arg) + 42 tRNA(Asn) + 69 tRNA(Asp) + 4 tRNA(Cys) + 20 tRNA(Gln) + 73 tRNA(Glu) + 59 tRNA(Gly) + 11 tRNA(His) + 51 tRNA(Ile) + 69 tRNA(Leu) + 49 tRNA(Lys) + 24 tRNA(Met) + 28 tRNA(Phe) + 41 tRNA(Pro) + 40 tRNA(Ser) + 39 tRNA(Thr) + 3 tRNA(Trp) + 18 tRNA(Tyr) + 64 tRNA(Val) + YDL126C_peptide in the cytoplasm. r_YDL126C_peptide_translation, no gene assigned.
- 4810 H2O + 2405 ATP + 2405 GTP + 91 Ala-tRNA(Ala) + 55 Arg-tRNA(Arg) + 55 Asn-tRNA(Asn) + 75 Asp-tRNA(Asp) + 11 Cys-tRNA(Cys) + 52 Gln-tRNA(Gln) + 86 Glu-tRNA(Glu) + 62 Gly-tRNA(Gly) + 30 His-tRNA(His) + 82 Ile-tRNA(Ile) + 112 Leu-tRNA(Leu) + 79 Lys-tRNA(Lys) + 20 Met-tRNA(Met) + 52 Phe-tRNA(Phe) + 51 Pro-tRNA(Pro) + 81 Ser-tRNA(Ser) + 67 Thr-tRNA(Thr) + 19 Trp-tRNA(Trp) + 38 Tyr-tRNA(Tyr) + 84 Val-tRNA(Val) -> 4810 H+ + 4810 phosphate + 2405 ADP + 2405 GDP + 91 tRNA(Ala) + 55 tRNA(Arg) + 55 tRNA(Asn) + 75 tRNA(Asp) + 11 tRNA(Cys) + 52 tRNA(Gln) + 86 tRNA(Glu) + 62 tRNA(Gly) + 30 tRNA(His) + 82 tRNA(Ile) + 112 tRNA(Leu) + 79 tRNA(Lys) + 20 tRNA(Met) + 52 tRNA(Phe) + 51 tRNA(Pro) + 81 tRNA(Ser) + 67 tRNA(Thr) + 19 tRNA(Trp) + 38 tRNA(Tyr) + 84 tRNA(Val) + YDL145C_peptide in the cytoplasm. r_YDL145C_peptide_translation, no gene assigned.
- 730 H2O + 365 ATP + 365 GTP + 11 Ala-tRNA(Ala) + 12 Arg-tRNA(Arg) + 12 Asn-tRNA(Asn) + 7 Asp-tRNA(Asp) + Cys-tRNA(Cys) + 5 Gln-tRNA(Gln) + 14 Glu-tRNA(Glu) + 15 Gly-tRNA(Gly) + 2 His-tRNA(His) + 11 Ile-tRNA(Ile) + 19 Leu-tRNA(Leu) + 9 Lys-tRNA(Lys) + 7 Met-tRNA(Met) + 8 Phe-tRNA(Phe) + 3 Pro-tRNA(Pro) + 12 Ser-tRNA(Ser) + 12 Thr-tRNA(Thr) + 5 Trp-tRNA(Trp) + 5 Tyr-tRNA(Tyr) + 12 Val-tRNA(Val) -> 730 H+ + 730 phosphate + 365 ADP + 365 GDP + 11 tRNA(Ala) + 12 tRNA(Arg) + 12 tRNA(Asn) + 7 tRNA(Asp) + tRNA(Cys) + 5 tRNA(Gln) + 14 tRNA(Glu) + 15 tRNA(Gly) + 2 tRNA(His) + 11 tRNA(Ile) + 19 tRNA(Leu) + 9 tRNA(Lys) + 7 tRNA(Met) + 8 tRNA(Phe) + 3 tRNA(Pro) + 12 tRNA(Ser) + 12 tRNA(Thr) + 5 tRNA(Trp) + 5 tRNA(Tyr) + 12 tRNA(Val) + YDL192W_peptide in the cytoplasm. r_YDL192W_peptide_translation, no gene assigned.
- 5098 H2O + 2549 ATP + 2549 GTP + 107 Ala-tRNA(Ala) + 27 Arg-tRNA(Arg) + 100 Asn-tRNA(Asn) + 59 Asp-tRNA(Asp) + 7 Cys-tRNA(Cys) + 57 Gln-tRNA(Gln) + 75 Glu-tRNA(Glu) + 53 Gly-tRNA(Gly) + 22 His-tRNA(His) + 60 Ile-tRNA(Ile) + 110 Leu-tRNA(Leu) + 82 Lys-tRNA(Lys) + 21 Met-tRNA(Met) + 43 Phe-tRNA(Phe) + 111 Pro-tRNA(Pro) + 141 Ser-tRNA(Ser) + 94 Thr-tRNA(Thr) + 19 Trp-tRNA(Trp) + 25 Tyr-tRNA(Tyr) + 61 Val-tRNA(Val) -> 5098 H+ + 5098 phosphate + 2549 ADP + 2549 GDP + 107 tRNA(Ala) + 27 tRNA(Arg) + 100 tRNA(Asn) + 59 tRNA(Asp) + 7 tRNA(Cys) + 57 tRNA(Gln) + 75 tRNA(Glu) + 53 tRNA(Gly) + 22 tRNA(His) + 60 tRNA(Ile) + 110 tRNA(Leu) + 82 tRNA(Lys) + 21 tRNA(Met) + 43 tRNA(Phe) + 111 tRNA(Pro) + 141 tRNA(Ser) + 94 tRNA(Thr) + 19 tRNA(Trp) + 25 tRNA(Tyr) + 61 tRNA(Val) + YDL195W_peptide in the cytoplasm. r_YDL195W_peptide_translation, no gene assigned.
- 2458 H2O + 1229 ATP + 1229 GTP + 62 Ala-tRNA(Ala) + 29 Arg-tRNA(Arg) + 22 Asn-tRNA(Asn) + 38 Asp-tRNA(Asp) + 3 Cys-tRNA(Cys) + 24 Gln-tRNA(Gln) + 50 Glu-tRNA(Glu) + 42 Gly-tRNA(Gly) + 5 His-tRNA(His) + 35 Ile-tRNA(Ile) + 51 Leu-tRNA(Leu) + 47 Lys-tRNA(Lys) + 11 Met-tRNA(Met) + 26 Phe-tRNA(Phe) + 20 Pro-tRNA(Pro) + 43 Ser-tRNA(Ser) + 45 Thr-tRNA(Thr) + Trp-tRNA(Trp) + 9 Tyr-tRNA(Tyr) + 51 Val-tRNA(Val) -> 2458 H+ + 2458 phosphate + 1229 ADP + 1229 GDP + 62 tRNA(Ala) + 29 tRNA(Arg) + 22 tRNA(Asn) + 38 tRNA(Asp) + 3 tRNA(Cys) + 24 tRNA(Gln) + 50 tRNA(Glu) + 42 tRNA(Gly) + 5 tRNA(His) + 35 tRNA(Ile) + 51 tRNA(Leu) + 47 tRNA(Lys) + 11 tRNA(Met) + 26 tRNA(Phe) + 20 tRNA(Pro) + 43 tRNA(Ser) + 45 tRNA(Thr) + tRNA(Trp) + 9 tRNA(Tyr) + 51 tRNA(Val) + YDL229W_peptide in the cytoplasm. r_YDL229W_peptide_translation, no gene assigned.
- 150 H2O + 75 ATP + 75 GTP + 2 Ala-tRNA(Ala) + 2 Asn-tRNA(Asn) + 2 Asp-tRNA(Asp) + Gln-tRNA(Gln) + Glu-tRNA(Glu) + Gly-tRNA(Gly) + His-tRNA(His) + 5 Ile-tRNA(Ile) + 3 Leu-tRNA(Leu) + Lys-tRNA(Lys) + 5 Met-tRNA(Met) + Phe-tRNA(Phe) + Pro-tRNA(Pro) + 4 Ser-tRNA(Ser) + 3 Thr-tRNA(Thr) + Tyr-tRNA(Tyr) + 3 Val-tRNA(Val) -> 150 H+ + 150 phosphate + 75 ADP + 75 GDP + 2 tRNA(Ala) + 2 tRNA(Asn) + 2 tRNA(Asp) + tRNA(Gln) + tRNA(Glu) + tRNA(Gly) + tRNA(His) + 5 tRNA(Ile) + 3 tRNA(Leu) + tRNA(Lys) + 5 tRNA(Met) + tRNA(Phe) + tRNA(Pro) + 4 tRNA(Ser) + 3 tRNA(Thr) + tRNA(Tyr) + 3 tRNA(Val) + YDL232W_peptide in the cytoplasm. r_YDL232W_peptide_translation, no gene assigned.
- 2174 H2O + 1087 ATP + 1087 GTP + 26 Ala-tRNA(Ala) + 19 Arg-tRNA(Arg) + 46 Asn-tRNA(Asn) + 37 Asp-tRNA(Asp) + 9 Cys-tRNA(Cys) + 20 Gln-tRNA(Gln) + 50 Glu-tRNA(Glu) + 30 Gly-tRNA(Gly) + 8 His-tRNA(His) + 47 Ile-tRNA(Ile) + 48 Leu-tRNA(Leu) + 27 Lys-tRNA(Lys) + 14 Met-tRNA(Met) + 21 Phe-tRNA(Phe) + 15 Pro-tRNA(Pro) + 42 Ser-tRNA(Ser) + 31 Thr-tRNA(Thr) + 5 Trp-tRNA(Trp) + 19 Tyr-tRNA(Tyr) + 29 Val-tRNA(Val) -> 2174 H+ + 2174 phosphate + 1087 ADP + 1087 GDP + 26 tRNA(Ala) + 19 tRNA(Arg) + 46 tRNA(Asn) + 37 tRNA(Asp) + 9 tRNA(Cys) + 20 tRNA(Gln) + 50 tRNA(Glu) + 30 tRNA(Gly) + 8 tRNA(His) + 47 tRNA(Ile) + 48 tRNA(Leu) + 27 tRNA(Lys) + 14 tRNA(Met) + 21 tRNA(Phe) + 15 tRNA(Pro) + 42 tRNA(Ser) + 31 tRNA(Thr) + 5 tRNA(Trp) + 19 tRNA(Tyr) + 29 tRNA(Val) + YDR057W_peptide in the cytoplasm. r_YDR057W_peptide_translation, no gene assigned.
- 326 H2O + 163 ATP + 163 GTP + 7 Ala-tRNA(Ala) + 3 Arg-tRNA(Arg) + 2 Asn-tRNA(Asn) + Asp-tRNA(Asp) + Cys-tRNA(Cys) + 3 Gln-tRNA(Gln) + 8 Glu-tRNA(Glu) + 6 Gly-tRNA(Gly) + His-tRNA(His) + 10 Ile-tRNA(Ile) + 4 Leu-tRNA(Leu) + 11 Lys-tRNA(Lys) + 2 Met-tRNA(Met) + 3 Phe-tRNA(Phe) + 3 Pro-tRNA(Pro) + 2 Ser-tRNA(Ser) + 2 Thr-tRNA(Thr) + 3 Tyr-tRNA(Tyr) + 9 Val-tRNA(Val) -> 326 H+ + 326 phosphate + 163 ADP + 163 GDP + 7 tRNA(Ala) + 3 tRNA(Arg) + 2 tRNA(Asn) + tRNA(Asp) + tRNA(Cys) + 3 tRNA(Gln) + 8 tRNA(Glu) + 6 tRNA(Gly) + tRNA(His) + 10 tRNA(Ile) + 4 tRNA(Leu) + 11 tRNA(Lys) + 2 tRNA(Met) + 3 tRNA(Phe) + 3 tRNA(Pro) + 2 tRNA(Ser) + 2 tRNA(Thr) + 3 tRNA(Tyr) + 9 tRNA(Val) + YDR086C_peptide in the cytoplasm. r_YDR086C_peptide_translation, no gene assigned.
- 3890 H2O + 1945 ATP + 1945 GTP + 25 Ala-tRNA(Ala) + 33 Arg-tRNA(Arg) + 91 Asn-tRNA(Asn) + 51 Asp-tRNA(Asp) + 14 Cys-tRNA(Cys) + 57 Gln-tRNA(Gln) + 67 Glu-tRNA(Glu) + 32 Gly-tRNA(Gly) + 11 His-tRNA(His) + 93 Ile-tRNA(Ile) + 109 Leu-tRNA(Leu) + 72 Lys-tRNA(Lys) + 15 Met-tRNA(Met) + 52 Phe-tRNA(Phe) + 27 Pro-tRNA(Pro) + 95 Ser-tRNA(Ser) + 54 Thr-tRNA(Thr) + 10 Trp-tRNA(Trp) + 32 Tyr-tRNA(Tyr) + 32 Val-tRNA(Val) -> 3890 H+ + 3890 phosphate + 1945 ADP + 1945 GDP + 25 tRNA(Ala) + 33 tRNA(Arg) + 91 tRNA(Asn) + 51 tRNA(Asp) + 14 tRNA(Cys) + 57 tRNA(Gln) + 67 tRNA(Glu) + 32 tRNA(Gly) + 11 tRNA(His) + 93 tRNA(Ile) + 109 tRNA(Leu) + 72 tRNA(Lys) + 15 tRNA(Met) + 52 tRNA(Phe) + 27 tRNA(Pro) + 95 tRNA(Ser) + 54 tRNA(Thr) + 10 tRNA(Trp) + 32 tRNA(Tyr) + 32 tRNA(Val) + YDR166C_peptide in the cytoplasm. r_YDR166C_peptide_translation, no gene assigned.
- 3898 H2O + 1949 ATP + 1949 GTP + 76 Ala-tRNA(Ala) + 37 Arg-tRNA(Arg) + 53 Asn-tRNA(Asn) + 63 Asp-tRNA(Asp) + 10 Cys-tRNA(Cys) + 34 Gln-tRNA(Gln) + 73 Glu-tRNA(Glu) + 33 Gly-tRNA(Gly) + 20 His-tRNA(His) + 76 Ile-tRNA(Ile) + 112 Leu-tRNA(Leu) + 74 Lys-tRNA(Lys) + 21 Met-tRNA(Met) + 33 Phe-tRNA(Phe) + 33 Pro-tRNA(Pro) + 65 Ser-tRNA(Ser) + 56 Thr-tRNA(Thr) + 5 Trp-tRNA(Trp) + 23 Tyr-tRNA(Tyr) + 77 Val-tRNA(Val) -> 3898 H+ + 3898 phosphate + 1949 ADP + 1949 GDP + 76 tRNA(Ala) + 37 tRNA(Arg) + 53 tRNA(Asn) + 63 tRNA(Asp) + 10 tRNA(Cys) + 34 tRNA(Gln) + 73 tRNA(Glu) + 33 tRNA(Gly) + 20 tRNA(His) + 76 tRNA(Ile) + 112 tRNA(Leu) + 74 tRNA(Lys) + 21 tRNA(Met) + 33 tRNA(Phe) + 33 tRNA(Pro) + 65 tRNA(Ser) + 56 tRNA(Thr) + 5 tRNA(Trp) + 23 tRNA(Tyr) + 77 tRNA(Val) + YDR238C_peptide in the cytoplasm. r_YDR238C_peptide_translation, no gene assigned.
- 1578 H2O + 789 ATP + 789 GTP + 15 Ala-tRNA(Ala) + 26 Arg-tRNA(Arg) + 22 Asn-tRNA(Asn) + 22 Asp-tRNA(Asp) + 5 Cys-tRNA(Cys) + 11 Gln-tRNA(Gln) + 31 Glu-tRNA(Glu) + 19 Gly-tRNA(Gly) + 7 His-tRNA(His) + 24 Ile-tRNA(Ile) + 39 Leu-tRNA(Leu) + 25 Lys-tRNA(Lys) + 11 Met-tRNA(Met) + 20 Phe-tRNA(Phe) + 16 Pro-tRNA(Pro) + 37 Ser-tRNA(Ser) + 16 Thr-tRNA(Thr) + 18 Trp-tRNA(Trp) + 20 Tyr-tRNA(Tyr) + 10 Val-tRNA(Val) -> 1578 H+ + 1578 phosphate + 789 ADP + 789 GDP + 15 tRNA(Ala) + 26 tRNA(Arg) + 22 tRNA(Asn) + 22 tRNA(Asp) + 5 tRNA(Cys) + 11 tRNA(Gln) + 31 tRNA(Glu) + 19 tRNA(Gly) + 7 tRNA(His) + 24 tRNA(Ile) + 39 tRNA(Leu) + 25 tRNA(Lys) + 11 tRNA(Met) + 20 tRNA(Phe) + 16 tRNA(Pro) + 37 tRNA(Ser) + 16 tRNA(Thr) + 18 tRNA(Trp) + 20 tRNA(Tyr) + 10 tRNA(Val) + YDR245W_peptide in the cytoplasm. r_YDR245W_peptide_translation, no gene assigned.
- 882 H2O + 441 ATP + 441 GTP + 9 Ala-tRNA(Ala) + 8 Arg-tRNA(Arg) + 20 Asn-tRNA(Asn) + 11 Asp-tRNA(Asp) + 2 Cys-tRNA(Cys) + 13 Gln-tRNA(Gln) + 9 Glu-tRNA(Glu) + 11 Gly-tRNA(Gly) + 2 His-tRNA(His) + 15 Ile-tRNA(Ile) + 19 Leu-tRNA(Leu) + 16 Lys-tRNA(Lys) + 9 Met-tRNA(Met) + 11 Phe-tRNA(Phe) + 10 Pro-tRNA(Pro) + 18 Ser-tRNA(Ser) + 18 Thr-tRNA(Thr) + Trp-tRNA(Trp) + 9 Tyr-tRNA(Tyr) + 9 Val-tRNA(Val) -> 882 H+ + 882 phosphate + 441 ADP + 441 GDP + 9 tRNA(Ala) + 8 tRNA(Arg) + 20 tRNA(Asn) + 11 tRNA(Asp) + 2 tRNA(Cys) + 13 tRNA(Gln) + 9 tRNA(Glu) + 11 tRNA(Gly) + 2 tRNA(His) + 15 tRNA(Ile) + 19 tRNA(Leu) + 16 tRNA(Lys) + 9 tRNA(Met) + 11 tRNA(Phe) + 10 tRNA(Pro) + 18 tRNA(Ser) + 18 tRNA(Thr) + tRNA(Trp) + 9 tRNA(Tyr) + 9 tRNA(Val) + YDR246W_peptide in the cytoplasm. r_YDR246W_peptide_translation, no gene assigned.
- 2490 H2O + 1245 ATP + 1245 GTP + 32 Ala-tRNA(Ala) + 19 Arg-tRNA(Arg) + 46 Asn-tRNA(Asn) + 42 Asp-tRNA(Asp) + 4 Cys-tRNA(Cys) + 35 Gln-tRNA(Gln) + 33 Glu-tRNA(Glu) + 43 Gly-tRNA(Gly) + 13 His-tRNA(His) + 30 Ile-tRNA(Ile) + 60 Leu-tRNA(Leu) + 54 Lys-tRNA(Lys) + 12 Met-tRNA(Met) + 30 Phe-tRNA(Phe) + 13 Pro-tRNA(Pro) + 52 Ser-tRNA(Ser) + 41 Thr-tRNA(Thr) + 5 Trp-tRNA(Trp) + 15 Tyr-tRNA(Tyr) + 43 Val-tRNA(Val) -> 2490 H+ + 2490 phosphate + 1245 ADP + 1245 GDP + 32 tRNA(Ala) + 19 tRNA(Arg) + 46 tRNA(Asn) + 42 tRNA(Asp) + 4 tRNA(Cys) + 35 tRNA(Gln) + 33 tRNA(Glu) + 43 tRNA(Gly) + 13 tRNA(His) + 30 tRNA(Ile) + 60 tRNA(Leu) + 54 tRNA(Lys) + 12 tRNA(Met) + 30 tRNA(Phe) + 13 tRNA(Pro) + 52 tRNA(Ser) + 41 tRNA(Thr) + 5 tRNA(Trp) + 15 tRNA(Tyr) + 43 tRNA(Val) + YDR292C_peptide in the cytoplasm. r_YDR292C_peptide_translation, no gene assigned.
- 2678 H2O + 1339 ATP + 1339 GTP + 35 Ala-tRNA(Ala) + 19 Arg-tRNA(Arg) + 53 Asn-tRNA(Asn) + 56 Asp-tRNA(Asp) + 2 Cys-tRNA(Cys) + 15 Gln-tRNA(Gln) + 47 Glu-tRNA(Glu) + 18 Gly-tRNA(Gly) + 9 His-tRNA(His) + 43 Ile-tRNA(Ile) + 59 Leu-tRNA(Leu) + 64 Lys-tRNA(Lys) + 15 Met-tRNA(Met) + 25 Phe-tRNA(Phe) + 39 Pro-tRNA(Pro) + 80 Ser-tRNA(Ser) + 45 Thr-tRNA(Thr) + 7 Trp-tRNA(Trp) + 15 Tyr-tRNA(Tyr) + 23 Val-tRNA(Val) -> 2678 H+ + 2678 phosphate + 1339 ADP + 1339 GDP + 35 tRNA(Ala) + 19 tRNA(Arg) + 53 tRNA(Asn) + 56 tRNA(Asp) + 2 tRNA(Cys) + 15 tRNA(Gln) + 47 tRNA(Glu) + 18 tRNA(Gly) + 9 tRNA(His) + 43 tRNA(Ile) + 59 tRNA(Leu) + 64 tRNA(Lys) + 15 tRNA(Met) + 25 tRNA(Phe) + 39 tRNA(Pro) + 80 tRNA(Ser) + 45 tRNA(Thr) + 7 tRNA(Trp) + 15 tRNA(Tyr) + 23 tRNA(Val) + YDR320C_peptide in the cytoplasm. r_YDR320C_peptide_translation, no gene assigned.
- 1650 H2O + 825 ATP + 825 GTP + 23 Ala-tRNA(Ala) + 16 Arg-tRNA(Arg) + 29 Asn-tRNA(Asn) + 37 Asp-tRNA(Asp) + 4 Cys-tRNA(Cys) + 11 Gln-tRNA(Gln) + 21 Glu-tRNA(Glu) + 12 Gly-tRNA(Gly) + 14 His-tRNA(His) + 30 Ile-tRNA(Ile) + 39 Leu-tRNA(Leu) + 20 Lys-tRNA(Lys) + 12 Met-tRNA(Met) + 25 Phe-tRNA(Phe) + 9 Pro-tRNA(Pro) + 34 Ser-tRNA(Ser) + 27 Thr-tRNA(Thr) + 4 Trp-tRNA(Trp) + 20 Tyr-tRNA(Tyr) + 25 Val-tRNA(Val) -> 1650 H+ + 1650 phosphate + 825 ADP + 825 GDP + 23 tRNA(Ala) + 16 tRNA(Arg) + 29 tRNA(Asn) + 37 tRNA(Asp) + 4 tRNA(Cys) + 11 tRNA(Gln) + 21 tRNA(Glu) + 12 tRNA(Gly) + 14 tRNA(His) + 30 tRNA(Ile) + 39 tRNA(Leu) + 20 tRNA(Lys) + 12 tRNA(Met) + 25 tRNA(Phe) + 9 tRNA(Pro) + 34 tRNA(Ser) + 27 tRNA(Thr) + 4 tRNA(Trp) + 20 tRNA(Tyr) + 25 tRNA(Val) + YDR331W_peptide in the cytoplasm. r_YDR331W_peptide_translation, no gene assigned.
- 2234 H2O + 1117 ATP + 1117 GTP + 33 Ala-tRNA(Ala) + 22 Arg-tRNA(Arg) + 34 Asn-tRNA(Asn) + 41 Asp-tRNA(Asp) + 4 Cys-tRNA(Cys) + 28 Gln-tRNA(Gln) + 41 Glu-tRNA(Glu) + 22 Gly-tRNA(Gly) + 6 His-tRNA(His) + 31 Ile-tRNA(Ile) + 70 Leu-tRNA(Leu) + 50 Lys-tRNA(Lys) + 10 Met-tRNA(Met) + 14 Phe-tRNA(Phe) + 29 Pro-tRNA(Pro) + 55 Ser-tRNA(Ser) + 27 Thr-tRNA(Thr) + 2 Trp-tRNA(Trp) + 14 Tyr-tRNA(Tyr) + 25 Val-tRNA(Val) -> 2234 H+ + 2234 phosphate + 1117 ADP + 1117 GDP + 33 tRNA(Ala) + 22 tRNA(Arg) + 34 tRNA(Asn) + 41 tRNA(Asp) + 4 tRNA(Cys) + 28 tRNA(Gln) + 41 tRNA(Glu) + 22 tRNA(Gly) + 6 tRNA(His) + 31 tRNA(Ile) + 70 tRNA(Leu) + 50 tRNA(Lys) + 10 tRNA(Met) + 14 tRNA(Phe) + 29 tRNA(Pro) + 55 tRNA(Ser) + 27 tRNA(Thr) + 2 tRNA(Trp) + 14 tRNA(Tyr) + 25 tRNA(Val) + YDR358W_peptide in the cytoplasm. r_YDR358W_peptide_translation, no gene assigned.
- 2142 H2O + 1071 ATP + 1071 GTP + 25 Ala-tRNA(Ala) + 11 Arg-tRNA(Arg) + 35 Asn-tRNA(Asn) + 33 Asp-tRNA(Asp) + 4 Cys-tRNA(Cys) + 24 Gln-tRNA(Gln) + 34 Glu-tRNA(Glu) + 22 Gly-tRNA(Gly) + 13 His-tRNA(His) + 33 Ile-tRNA(Ile) + 66 Leu-tRNA(Leu) + 25 Lys-tRNA(Lys) + 12 Met-tRNA(Met) + 28 Phe-tRNA(Phe) + 25 Pro-tRNA(Pro) + 43 Ser-tRNA(Ser) + 30 Thr-tRNA(Thr) + 10 Trp-tRNA(Trp) + 22 Tyr-tRNA(Tyr) + 40 Val-tRNA(Val) -> 2142 H+ + 2142 phosphate + 1071 ADP + 1071 GDP + 25 tRNA(Ala) + 11 tRNA(Arg) + 35 tRNA(Asn) + 33 tRNA(Asp) + 4 tRNA(Cys) + 24 tRNA(Gln) + 34 tRNA(Glu) + 22 tRNA(Gly) + 13 tRNA(His) + 33 tRNA(Ile) + 66 tRNA(Leu) + 25 tRNA(Lys) + 12 tRNA(Met) + 28 tRNA(Phe) + 25 tRNA(Pro) + 43 tRNA(Ser) + 30 tRNA(Thr) + 10 tRNA(Trp) + 22 tRNA(Tyr) + 40 tRNA(Val) + YDR434W_peptide in the cytoplasm. r_YDR434W_peptide_translation, no gene assigned.
- 1138 H2O + 569 ATP + 569 GTP + 17 Ala-tRNA(Ala) + 17 Arg-tRNA(Arg) + 13 Asn-tRNA(Asn) + 12 Asp-tRNA(Asp) + 4 Cys-tRNA(Cys) + 17 Gln-tRNA(Gln) + 16 Glu-tRNA(Glu) + 17 Gly-tRNA(Gly) + 6 His-tRNA(His) + 17 Ile-tRNA(Ile) + 27 Leu-tRNA(Leu) + 11 Lys-tRNA(Lys) + 8 Met-tRNA(Met) + 17 Phe-tRNA(Phe) + 11 Pro-tRNA(Pro) + 37 Ser-tRNA(Ser) + 16 Thr-tRNA(Thr) + Trp-tRNA(Trp) + 10 Tyr-tRNA(Tyr) + 10 Val-tRNA(Val) -> 1138 H+ + 1138 phosphate + 569 ADP + 569 GDP + 17 tRNA(Ala) + 17 tRNA(Arg) + 13 tRNA(Asn) + 12 tRNA(Asp) + 4 tRNA(Cys) + 17 tRNA(Gln) + 16 tRNA(Glu) + 17 tRNA(Gly) + 6 tRNA(His) + 17 tRNA(Ile) + 27 tRNA(Leu) + 11 tRNA(Lys) + 8 tRNA(Met) + 17 tRNA(Phe) + 11 tRNA(Pro) + 37 tRNA(Ser) + 16 tRNA(Thr) + tRNA(Trp) + 10 tRNA(Tyr) + 10 tRNA(Val) + YDR472W_peptide in the cytoplasm. r_YDR472W_peptide_translation, no gene assigned.
- 1726 H2O + 863 ATP + 863 GTP + 16 Ala-tRNA(Ala) + 17 Arg-tRNA(Arg) + 27 Asn-tRNA(Asn) + 23 Asp-tRNA(Asp) + 4 Cys-tRNA(Cys) + 15 Gln-tRNA(Gln) + 30 Glu-tRNA(Glu) + 22 Gly-tRNA(Gly) + 8 His-tRNA(His) + 27 Ile-tRNA(Ile) + 38 Leu-tRNA(Leu) + 28 Lys-tRNA(Lys) + 3 Met-tRNA(Met) + 28 Phe-tRNA(Phe) + 16 Pro-tRNA(Pro) + 41 Ser-tRNA(Ser) + 27 Thr-tRNA(Thr) + 9 Trp-tRNA(Trp) + 20 Tyr-tRNA(Tyr) + 32 Val-tRNA(Val) -> 1726 H+ + 1726 phosphate + 863 ADP + 863 GDP + 16 tRNA(Ala) + 17 tRNA(Arg) + 27 tRNA(Asn) + 23 tRNA(Asp) + 4 tRNA(Cys) + 15 tRNA(Gln) + 30 tRNA(Glu) + 22 tRNA(Gly) + 8 tRNA(His) + 27 tRNA(Ile) + 38 tRNA(Leu) + 28 tRNA(Lys) + 3 tRNA(Met) + 28 tRNA(Phe) + 16 tRNA(Pro) + 41 tRNA(Ser) + 27 tRNA(Thr) + 9 tRNA(Trp) + 20 tRNA(Tyr) + 32 tRNA(Val) + YEL002C_peptide in the cytoplasm. r_YEL002C_peptide_translation, no gene assigned.
- 5842 H2O + 2921 ATP + 2921 GTP + 60 Ala-tRNA(Ala) + 46 Arg-tRNA(Arg) + 99 Asn-tRNA(Asn) + 95 Asp-tRNA(Asp) + 17 Cys-tRNA(Cys) + 51 Gln-tRNA(Gln) + 116 Glu-tRNA(Glu) + 53 Gly-tRNA(Gly) + 24 His-tRNA(His) + 139 Ile-tRNA(Ile) + 176 Leu-tRNA(Leu) + 110 Lys-tRNA(Lys) + 23 Met-tRNA(Met) + 78 Phe-tRNA(Phe) + 43 Pro-tRNA(Pro) + 138 Ser-tRNA(Ser) + 91 Thr-tRNA(Thr) + 8 Trp-tRNA(Trp) + 34 Tyr-tRNA(Tyr) + 59 Val-tRNA(Val) -> 5842 H+ + 5842 phosphate + 2921 ADP + 2921 GDP + 60 tRNA(Ala) + 46 tRNA(Arg) + 99 tRNA(Asn) + 95 tRNA(Asp) + 17 tRNA(Cys) + 51 tRNA(Gln) + 116 tRNA(Glu) + 53 tRNA(Gly) + 24 tRNA(His) + 139 tRNA(Ile) + 176 tRNA(Leu) + 110 tRNA(Lys) + 23 tRNA(Met) + 78 tRNA(Phe) + 43 tRNA(Pro) + 138 tRNA(Ser) + 91 tRNA(Thr) + 8 tRNA(Trp) + 34 tRNA(Tyr) + 59 tRNA(Val) + YEL022W_peptide in the cytoplasm. r_YEL022W_peptide_translation, no gene assigned.
- 2006 H2O + 1003 ATP + 1003 GTP + 18 Ala-tRNA(Ala) + 25 Arg-tRNA(Arg) + 31 Asn-tRNA(Asn) + 41 Asp-tRNA(Asp) + Cys-tRNA(Cys) + 38 Gln-tRNA(Gln) + 33 Glu-tRNA(Glu) + 30 Gly-tRNA(Gly) + 14 His-tRNA(His) + 24 Ile-tRNA(Ile) + 42 Leu-tRNA(Leu) + 28 Lys-tRNA(Lys) + 14 Met-tRNA(Met) + 27 Phe-tRNA(Phe) + 27 Pro-tRNA(Pro) + 33 Ser-tRNA(Ser) + 18 Thr-tRNA(Thr) + 13 Trp-tRNA(Trp) + 16 Tyr-tRNA(Tyr) + 28 Val-tRNA(Val) -> 2006 H+ + 2006 phosphate + 1003 ADP + 1003 GDP + 18 tRNA(Ala) + 25 tRNA(Arg) + 31 tRNA(Asn) + 41 tRNA(Asp) + tRNA(Cys) + 38 tRNA(Gln) + 33 tRNA(Glu) + 30 tRNA(Gly) + 14 tRNA(His) + 24 tRNA(Ile) + 42 tRNA(Leu) + 28 tRNA(Lys) + 14 tRNA(Met) + 27 tRNA(Phe) + 27 tRNA(Pro) + 33 tRNA(Ser) + 18 tRNA(Thr) + 13 tRNA(Trp) + 16 tRNA(Tyr) + 28 tRNA(Val) + YEL036C_peptide in the cytoplasm. r_YEL036C_peptide_translation, no gene assigned.
- 1598 H2O + 799 ATP + 799 GTP + 48 Ala-tRNA(Ala) + 14 Arg-tRNA(Arg) + 14 Asn-tRNA(Asn) + 22 Asp-tRNA(Asp) + 4 Cys-tRNA(Cys) + 25 Gln-tRNA(Gln) + 46 Glu-tRNA(Glu) + 30 Gly-tRNA(Gly) + 2 His-tRNA(His) + 15 Ile-tRNA(Ile) + 29 Leu-tRNA(Leu) + 15 Lys-tRNA(Lys) + 11 Met-tRNA(Met) + 11 Phe-tRNA(Phe) + 24 Pro-tRNA(Pro) + 29 Ser-tRNA(Ser) + 30 Thr-tRNA(Thr) + 6 Tyr-tRNA(Tyr) + 24 Val-tRNA(Val) -> 1598 H+ + 1598 phosphate + 799 ADP + 799 GDP + 48 tRNA(Ala) + 14 tRNA(Arg) + 14 tRNA(Asn) + 22 tRNA(Asp) + 4 tRNA(Cys) + 25 tRNA(Gln) + 46 tRNA(Glu) + 30 tRNA(Gly) + 2 tRNA(His) + 15 tRNA(Ile) + 29 tRNA(Leu) + 15 tRNA(Lys) + 11 tRNA(Met) + 11 tRNA(Phe) + 24 tRNA(Pro) + 29 tRNA(Ser) + 30 tRNA(Thr) + 6 tRNA(Tyr) + 24 tRNA(Val) + YEL037C_peptide in the cytoplasm. r_YEL037C_peptide_translation, no gene assigned.
- 3054 H2O + 1527 ATP + 1527 GTP + 43 Ala-tRNA(Ala) + 36 Arg-tRNA(Arg) + 46 Asn-tRNA(Asn) + 52 Asp-tRNA(Asp) + 10 Cys-tRNA(Cys) + 25 Gln-tRNA(Gln) + 52 Glu-tRNA(Glu) + 34 Gly-tRNA(Gly) + 24 His-tRNA(His) + 42 Ile-tRNA(Ile) + 66 Leu-tRNA(Leu) + 65 Lys-tRNA(Lys) + 12 Met-tRNA(Met) + 47 Phe-tRNA(Phe) + 30 Pro-tRNA(Pro) + 46 Ser-tRNA(Ser) + 47 Thr-tRNA(Thr) + 13 Trp-tRNA(Trp) + 34 Tyr-tRNA(Tyr) + 39 Val-tRNA(Val) -> 3054 H+ + 3054 phosphate + 1527 ADP + 1527 GDP + 43 tRNA(Ala) + 36 tRNA(Arg) + 46 tRNA(Asn) + 52 tRNA(Asp) + 10 tRNA(Cys) + 25 tRNA(Gln) + 52 tRNA(Glu) + 34 tRNA(Gly) + 24 tRNA(His) + 42 tRNA(Ile) + 66 tRNA(Leu) + 65 tRNA(Lys) + 12 tRNA(Met) + 47 tRNA(Phe) + 30 tRNA(Pro) + 46 tRNA(Ser) + 47 tRNA(Thr) + 13 tRNA(Trp) + 34 tRNA(Tyr) + 39 tRNA(Val) + YER001W_peptide in the cytoplasm. r_YER001W_peptide_translation, no gene assigned.
- 5350 H2O + 2675 ATP + 2675 GTP + 57 Ala-tRNA(Ala) + 73 Arg-tRNA(Arg) + 102 Asn-tRNA(Asn) + 60 Asp-tRNA(Asp) + 9 Cys-tRNA(Cys) + 69 Gln-tRNA(Gln) + 150 Glu-tRNA(Glu) + 36 Gly-tRNA(Gly) + 28 His-tRNA(His) + 86 Ile-tRNA(Ile) + 132 Leu-tRNA(Leu) + 94 Lys-tRNA(Lys) + 29 Met-tRNA(Met) + 49 Phe-tRNA(Phe) + 46 Pro-tRNA(Pro) + 124 Ser-tRNA(Ser) + 75 Thr-tRNA(Thr) + 13 Trp-tRNA(Trp) + 37 Tyr-tRNA(Tyr) + 68 Val-tRNA(Val) -> 5350 H+ + 5350 phosphate + 2675 ADP + 2675 GDP + 57 tRNA(Ala) + 73 tRNA(Arg) + 102 tRNA(Asn) + 60 tRNA(Asp) + 9 tRNA(Cys) + 69 tRNA(Gln) + 150 tRNA(Glu) + 36 tRNA(Gly) + 28 tRNA(His) + 86 tRNA(Ile) + 132 tRNA(Leu) + 94 tRNA(Lys) + 29 tRNA(Met) + 49 tRNA(Phe) + 46 tRNA(Pro) + 124 tRNA(Ser) + 75 tRNA(Thr) + 13 tRNA(Trp) + 37 tRNA(Tyr) + 68 tRNA(Val) + YER008C_peptide in the cytoplasm. r_YER008C_peptide_translation, no gene assigned.
- 358 H2O + 179 ATP + 179 GTP + 7 Ala-tRNA(Ala) + 5 Arg-tRNA(Arg) + Asn-tRNA(Asn) + 2 Asp-tRNA(Asp) + 7 Gln-tRNA(Gln) + 2 Glu-tRNA(Glu) + 7 Gly-tRNA(Gly) + 2 His-tRNA(His) + 7 Ile-tRNA(Ile) + 9 Leu-tRNA(Leu) + 6 Lys-tRNA(Lys) + 2 Met-tRNA(Met) + 5 Phe-tRNA(Phe) + 3 Pro-tRNA(Pro) + 10 Ser-tRNA(Ser) + 6 Thr-tRNA(Thr) + 2 Tyr-tRNA(Tyr) + 6 Val-tRNA(Val) -> 358 H+ + 358 phosphate + 179 ADP + 179 GDP + 7 tRNA(Ala) + 5 tRNA(Arg) + tRNA(Asn) + 2 tRNA(Asp) + 7 tRNA(Gln) + 2 tRNA(Glu) + 7 tRNA(Gly) + 2 tRNA(His) + 7 tRNA(Ile) + 9 tRNA(Leu) + 6 tRNA(Lys) + 2 tRNA(Met) + 5 tRNA(Phe) + 3 tRNA(Pro) + 10 tRNA(Ser) + 6 tRNA(Thr) + 2 tRNA(Tyr) + 6 tRNA(Val) + YER019C_A_peptide in the cytoplasm. r_YER019C_A_peptide_translation, no gene assigned.
- 1146 H2O + 573 ATP + 573 GTP + 26 Ala-tRNA(Ala) + 10 Arg-tRNA(Arg) + 14 Asn-tRNA(Asn) + 11 Asp-tRNA(Asp) + 13 Gln-tRNA(Gln) + 10 Glu-tRNA(Glu) + 12 Gly-tRNA(Gly) + 4 His-tRNA(His) + 14 Ile-tRNA(Ile) + 43 Leu-tRNA(Leu) + 18 Lys-tRNA(Lys) + 6 Met-tRNA(Met) + 11 Phe-tRNA(Phe) + 19 Pro-tRNA(Pro) + 29 Ser-tRNA(Ser) + 19 Thr-tRNA(Thr) + 5 Trp-tRNA(Trp) + 9 Tyr-tRNA(Tyr) + 13 Val-tRNA(Val) -> 1146 H+ + 1146 phosphate + 573 ADP + 573 GDP + 26 tRNA(Ala) + 10 tRNA(Arg) + 14 tRNA(Asn) + 11 tRNA(Asp) + 13 tRNA(Gln) + 10 tRNA(Glu) + 12 tRNA(Gly) + 4 tRNA(His) + 14 tRNA(Ile) + 43 tRNA(Leu) + 18 tRNA(Lys) + 6 tRNA(Met) + 11 tRNA(Phe) + 19 tRNA(Pro) + 29 tRNA(Ser) + 19 tRNA(Thr) + 5 tRNA(Trp) + 9 tRNA(Tyr) + 13 tRNA(Val) + YER083C_peptide in the cytoplasm. r_YER083C_peptide_translation, no gene assigned.